modelJoint_HS_ALL_c400 (opencobra/cobratoolbox): O-Glycan Biosynthesis
Organism: Bacteroides thetaiotaomicron VPI-5482
15 reactions and 25 genes.

reaction | equation | compartment | EC | gene rule | PMID
GALNTg | HSudpacgal + HSSer_Thr => HSh + HSudp + HSTn_antigen | Golgi apparatus | - | (26290.1) or (79695.1) or (2589.1) or (50614.1) or (8693.1) or (55568.2) or (114805.1) or (11226.1) or (117248.1) or (11227.1) or (55568.1) or (2590.1) or (51809.1) or (26290.1) or (79623.1) or (63917.1) or (2591.1) | -
CORE3GTg | HSuacgam + HSTn_antigen => HSh + HSudp + HScore3 | Golgi apparatus | - | 192134.1 | -
CORE4GTg | HSuacgam + HScore3 => HSh + HSudp + HScore4 | Golgi apparatus | - | 9245.1 | -
CORE5GTg | HSudpacgal + HSTn_antigen => HSh + HSudp + HScore5 | Golgi apparatus | - | - | -
CORE6GTg | HSuacgam + HSTn_antigen => HSh + HSudp + HScore6 | Golgi apparatus | - | 2650.1 | -
N4Tg | HSudpgal + HScore6 => HSh + HSudp + HSf1a | Golgi apparatus | - | - | -
CORE7GTg | HSudpacgal + HSTn_antigen => HSh + HSudp + HScore7 | Golgi apparatus | - | - | -
CORE8GTg | HSudpgal + HSTn_antigen => HSh + HSudp + HScore8 | Golgi apparatus | - | - | -
N3Tg | HSudpgal + HSTn_antigen => HSh + HSudp + HST_antigen | Golgi apparatus | - | 56913.1 | -
A4GNT1g | HST_antigen + HSuacgam => HSh + HSudp + HSgncore1 | Golgi apparatus | - | 51146.1 | -
CORE2GTg | HST_antigen + HSuacgam => HSh + HSudp + HScore2 | Golgi apparatus | - | (9245.1) or (2650.1) or (51301.1) | -
A4GNT2g | HSuacgam + HScore2 => HSh + HSudp + HSgncore2 | Golgi apparatus | - | 51146.1 | -
S23Tg | HST_antigen + HScmpacna => HSh + HScmp + HSsT_antigen | Golgi apparatus | - | (6482.1) or (6482.2) | -
NS26T2g | HScmpacna + HSsT_antigen => HSh + HScmp + HSdsT_antigen | Golgi apparatus | - | 55808.1 | -
NS26Tg | HScmpacna + HSTn_antigen => HSh + HScmp + HSsTn_antigen | Golgi apparatus | - | 55808.1 | -